Nucleotide interconversion in an organism or community that the file does not name
Subsystem of MegaModel for ASV00125;seqs=240088;samples=1074 from 3 members (ModelSEED/MicrobiomeNotebooks), a genome-scale metabolic model of an organism or community that the file does not name. It holds 6 reactions and 8 genes.
The model file names no subsystems; reactions are grouped by the subsystem or pathway that their identifiers have in BiGG, VMH, KEGG or MetaCyc, so a group may be only a fragment of its pathway.

reaction | equation | compartment | EC | gene rule | PMID
23PDE2: 2,3-Cyclic UMP 3-nucleotidohydrolase | 2,3-cyclic UMP(1-) + H2O => 3-UMP(2-) + H+ | cytosol | 3.1.4.16 | ASJ35_RS09950 | -
23PDE4: 2,3-Cyclic CMP 3-nucleotidohydrolase | 2,3-Cyclic CMP + H2O => 3-cmp + H+ | cytosol | 3.1.4.16 | ASJ35_RS09950 | -
23PDE7: 2,3-Cyclic AMP 3-nucleotidohydrolase | 2,3-Cyclic AMP + H2O => 3-AMP(2-) + H+ | cytosol | 3.1.4.16 | ASJ35_RS09950 | -
23PDE9: 2,3-Cyclic GMP 3-nucleotidohydrolase | 2,3-Cyclic GMP + H2O => 3-GMP + H+ | cytosol | 3.1.4.16 | ASJ35_RS09950 | -
CYTDK3: ITPcytidine 5-phosphotransferase | ITP(3-) + Cytidine => IDP(3-) + CMP + H+ | cytosol | 2.7.4.14 | ASJ35_RS11640 or ASJ35_RS11805 or ASJ35_RS04500 or ASJ35_RS11440 | -
CYTDK4: UTPcytidine 5-phosphotransferase | Cytidine + UTP => CMP + H+ + UDP | cytosol | 2.7.1.48 | ASJ35_RS16075 or ASJ35_RS03305 or ASJ35_RS07250 | -